One subsystem of EMBL GEMs Staphylococcus lentus F1142, a genome-scale metabolic model of Staphylococcus lentus F1142: 9 reactions and 8 genes.
The model file names no subsystems; reactions are grouped by the subsystem or pathway that their identifiers have in BiGG, VMH, KEGG or MetaCyc, so a group may be only a fragment of its pathway.

reaction | equation | compartment | EC | gene rule | PMID
Acetate kinase | Acetate + ATP <=> Acetyl phosphate + ADP | cytosol | 2.7.2.15 | ACNMOQ_RS05815 | -
Phosphotransacetylase | Acetyl-CoA + Phosphate <=> Acetyl phosphate + Coenzyme A | cytosol | 2.3.1.8 | pta | -
Acetyl-CoA synthetase | Acetate + ATP + Coenzyme A => Acetyl-CoA + AMP + Diphosphate | cytosol | 6.2.1.1 | WP_017000615.1 | -
Aldose reductase (acetol) | Acetol + H+ + Nicotinamide adenine dinucleotide phosphate - reduced => (S)-Propane-1,2-diol + Nicotinamide adenine dinucleotide phosphate | cytosol | - | - | -
D-lactate dehydrogenase | D-Lactate + Nicotinamide adenine dinucleotide <=> H+ + Nicotinamide adenine dinucleotide - reduced + Pyruvate | cytosol | 1.1.1.28 | WP_016999951.1 | -
Pyruvate Oxidase (2) | H+ + H2O + 1.5 O2 + Phosphate + Pyruvate => Acetyl phosphate + CO2 + 2 Hydrogen peroxide | cytosol | - | WP_017000483.1 | -
Pyruvate decarboxylase | H+ + Pyruvate => Acetaldehyde + CO2 | cytosol | 4.1.1.1 | WP_016999798.1 | -
Alcohol dehydrogenase  reverse rxn  acetaldehyde   ethanol | Acetaldehyde + H+ + Nicotinamide adenine dinucleotide - reduced => Ethanol + Nicotinamide adenine dinucleotide | cytosol | 1.1.1.71 | WP_016999744.1 or WP_017000032.1 | -
Alcohol dehydrogenase (ethanol) | Ethanol + Nicotinamide adenine dinucleotide <=> Acetaldehyde + H+ + Nicotinamide adenine dinucleotide - reduced | cytosol | 1.1.1.71 | WP_016999744.1 or WP_017000032.1 | -

Genes: ACNMOQ_RS05815, WP_017000615.1, WP_016999744.1, WP_017000032.1, WP_016999951.1, WP_017000483.1, pta, WP_016999798.1

Subsystem: Pyruvate metabolism